Fatty acid elongation in Azoarcus sp. KH32C
Subsystem of Path2Models BMID000000142226, a genome-scale metabolic model of Azoarcus sp. KH32C. It holds 20 reactions and 24 genes.
The model assigns no subsystems; reactions are grouped by the KEGG pathway of their KEGG reaction, so a group may be only a fragment of its pathway. Arrows are two-way because the pipeline did not curate directions.

1. butanoyl-CoA:acetyl-CoA C-butanoyltransferase (MNXR343_i), EC 2.3.1.155, 2.3.1.16, 2.3.1.9
   CoA + 3-oxohexanoyl-CoA <=> acetyl-CoA(4-) + butanoyl-CoA  (intracellular)
   Genes: AZKH_0512 or AZKH_1732 or AZKH_2164 or AZKH_2284 or AZKH_2336 or AZKH_2350 or AZKH_2984 or AZKH_3176 or AZKH_3412 or AZKH_4267 or AZKH_p0343 or AZKH_p0480

2. (S)-hydroxyhexanoyl-CoA:NAD+ oxidoreductase (MNXR2901_i), EC 1.1.1.211, 1.1.1.35
   H(+) + NADH(2-) + 3-oxohexanoyl-CoA <=> (S)-3-hydroxyhexanoyl-CoA + NAD(+)  (intracellular)
   Genes: AZKH_2337 or AZKH_4263 or AZKH_4266 or AZKH_p0069

3. (S)-Hydroxyhexanoyl-CoA hydro-lyase (MNXR1866_i), EC 4.2.1.-, 4.2.1.17, 4.2.1.74
   H2O + trans-hex-2-enoyl-CoA <=> (S)-3-hydroxyhexanoyl-CoA  (intracellular)
   Genes: AZKH_0739 or AZKH_1857 or AZKH_4266 or AZKH_4506

4. (S)-hydroxyoctanoyl-CoA:NAD+ oxidoreductase (MNXR2902_i), EC 1.1.1.211, 1.1.1.35
   H(+) + NADH(2-) + 3-oxooctanoyl-CoA <=> (S)-3-hydroxyoctanoyl-CoA + NAD(+)  (intracellular)
   Genes: AZKH_2337 or AZKH_4263 or AZKH_4266 or AZKH_p0069

5. (S)-Hydroxyoctanoyl-CoA hydro-lyase (MNXR1867_i), EC 4.2.1.17, 4.2.1.74
   H2O + trans-oct-2-enoyl-CoA <=> (S)-3-hydroxyoctanoyl-CoA  (intracellular)
   Genes: AZKH_0739 or AZKH_1857 or AZKH_4266 or AZKH_4506

6. (S)-hydroxydecanoyl-CoA:NAD+ oxidoreductase (MNXR2903_i), EC 1.1.1.211, 1.1.1.35
   H(+) + NADH(2-) + 3-oxodecanoyl-CoA <=> (S)-3-hydroxydecanoyl-CoA + NAD(+)  (intracellular)
   Genes: AZKH_2337 or AZKH_4263 or AZKH_4266 or AZKH_p0069

7. (S)-Hydroxydecanoyl-CoA hydro-lyase (MNXR1868_i), EC 4.2.1.17, 4.2.1.74
   H2O + trans-dec-2-enoyl-CoA <=> (S)-3-hydroxydecanoyl-CoA  (intracellular)
   Genes: AZKH_0739 or AZKH_1857 or AZKH_4266 or AZKH_4506

8. (S)-3-hydroxydodecanoyl-CoA:NAD+ oxidoreductase (MNXR2904_i), EC 1.1.1.211, 1.1.1.35
   H(+) + NADH(2-) + 3-oxolauroyl-CoA <=> (S)-3-hydroxylauroyl-CoA + NAD(+)  (intracellular)
   Genes: AZKH_2337 or AZKH_4263 or AZKH_4266 or AZKH_p0069

9. (S)-3-Hydroxydodecanoyl-CoA hydro-lyase (MNXR1869_i), EC 4.2.1.17, 4.2.1.74
   H2O + trans-dodec-2-enoyl-CoA(4-) <=> (S)-3-hydroxylauroyl-CoA  (intracellular)
   Genes: AZKH_0739 or AZKH_1857 or AZKH_4266 or AZKH_4506

10. (S)-3-Hydroxytetradecanoyl-CoA:NAD+ oxidoreductase (MNXR2905_i), EC 1.1.1.211, 1.1.1.35
   H(+) + NADH(2-) + 3-oxotetradecanoyl-CoA <=> (S)-3-hydroxytetradecanoyl-CoA + NAD(+)  (intracellular)
   Genes: AZKH_2337 or AZKH_4263 or AZKH_4266 or AZKH_p0069

11. (S)-3-Hydroxytetradecanoyl-CoA hydro-lyase (MNXR1870_i), EC 4.2.1.17, 4.2.1.74
   H2O + trans-tetradec-2-enoyl-CoA <=> (S)-3-hydroxytetradecanoyl-CoA  (intracellular)
   Genes: AZKH_0739 or AZKH_1857 or AZKH_4266 or AZKH_4506

12. (S)-3-Hydroxyhexadecanoyl-CoA:NAD+ oxidoreductase (MNXR2906_i), EC 1.1.1.211, 1.1.1.35
   H(+) + NADH(2-) + 3-oxopalmitoyl-CoA(4-) <=> NAD(+) + (S)-3-hydroxypalmitoyl-CoA  (intracellular)
   Genes: AZKH_2337 or AZKH_4263 or AZKH_4266 or AZKH_p0069

13. (S)-3-Hydroxyhexadecanoyl-CoA hydro-lyase (MNXR1871_i), EC 4.2.1.17, 4.2.1.74
   H2O + (E)-hexadec-2-enoyl-CoA <=> (S)-3-hydroxypalmitoyl-CoA  (intracellular)
   Genes: AZKH_0739 or AZKH_1857 or AZKH_4266 or AZKH_4506

14. hexadecanoyl-CoA:NADP+ trans-2-oxidoreductase (MNXR14765_i), EC 1.3.1.38, 1.3.1.8
   H(+) + (E)-hexadec-2-enoyl-CoA + NADPH <=> NADP(+) + palmitoyl-CoA  (intracellular)
   Genes: AZKH_4268

15. trans-Tetradec-2-enoyl-CoA reductase (MNXR15513_i), EC 1.3.1.38, 1.3.1.8
   H(+) + NADPH + trans-tetradec-2-enoyl-CoA <=> myristoyl-CoA(4-) + NADP(+)  (intracellular)
   Genes: AZKH_4268

16. trans-Dodec-2-enoyl-CoA reductase (MNXR15466_i), EC 1.3.1.38, 1.3.1.8
   H(+) + NADPH + trans-dodec-2-enoyl-CoA(4-) <=> lauroyl-CoA(4-) + NADP(+)  (intracellular)
   Genes: AZKH_4268

17. trans-Dec-2-enoyl-CoA reductase (MNXR15771_i), EC 1.3.1.38, 1.3.1.8
   H(+) + trans-dec-2-enoyl-CoA + NADPH <=> decanoyl-CoA + NADP(+)  (intracellular)
   Genes: AZKH_4268

18. trans-Oct-2-enoyl-CoA reductase (MNXR11079_i), EC 1.3.1.38, 1.3.1.8
   H(+) + NADPH + trans-oct-2-enoyl-CoA <=> octanoyl-CoA(4-) + NADP(+)  (intracellular)
   Genes: AZKH_4268

19. trans-Hex-2-enoyl-CoA reductase (MNXR11078_i), EC 1.3.1.38, 1.3.1.8
   H(+) + NADPH + trans-hex-2-enoyl-CoA <=> NADP(+) + hexanoyl-CoA  (intracellular)
   Genes: AZKH_4268

20. Palmitoyl-CoA hydrolase (MNXR1988_i), EC 3.1.2.2, 3.1.2.22
   H2O + palmitoyl-CoA <=> H(+) + palmitate + CoA  (intracellular)
   Genes: AZKH_4265 or AZKH_2218 or AZKH_3122 or AZKH_4034